Reactions with no subsystem in Bifidobacterium scardovii (part 1 of 2)
Subsystem of 158787.0 (lanl/friendlyNets), a genome-scale metabolic model of Bifidobacterium scardovii. It holds 207 reactions and 186 genes.

reaction | equation | compartment | EC | gene rule | PMID
rxn05250_c0: FACOAL160(ISO) | CoA + fa6 + ATP -> AMP + fa6coa + PPi | cytosol | 6.2.1.3 | KFI89950.1 or KFI95232.1 or KFI95169.1 or KFI94392.1 | -
rxn13783_c0: DNA replication | -> DNA replication | cytosol | - | (KFI95537.1 and KFI90699.1 and (KFI91489.1 or KFI93550.1) and (KFI91344.1 or KFI95224.1 or KFI90185.1) and KFI92142.1 and KFI90695.1 and KFI95397.1 and KFI95241.1 and KFI90694.1 and KFI92141.1 and KFI90698.1 and KFI94525.1 and KFI95535.1 and KFI95568.1) or KFI91434.1 | -
bio1: biomass | 0.00719528 Siroheme + 0.00719528 Calomide + 0.00309563 glycerol teichoic acid (n=45), linked, unsubstituted + 0.0251172 Phosphatidylglycerol dioctadecanoyl + 0.00309563 Stearoyllipoteichoic acid (n=24), linked, unsubstituted + 0.00309563 Stearoyllipoteichoic acid (n=24), linked, glucose substituted + 0.0251172 phosphatidylethanolamine dioctadecanoyl + 0.00719528 Fe2+ + 0.00719528 Heme + 0.0251172 Stearoylcardiolipin (B. subtilis) + 0.00309563 Stearoyllipoteichoic acid (n=24), linked, N-acetyl-D-glucosamine + 0.00309563 glycerol teichoic acid (n=45), linked, D-ala substituted + 0.00309563 tcam + 0.00719528 Ca2+ + 0.00309563 Stearoyllipoteichoic acid (n=24), linked, D-alanine substituted + 0.00309563 glycerol teichoic acid (n=45), linked, glucose substituted + 0.00719528 2-Demethylmenaquinone 8 + 0.0116907 dGTP + 0.00719528 S-Adenosyl-L-methionine + 0.409331 Glycine + 0.176189 L-Phenylalanine + RNA transcription + Protein biosynthesis + 0.161028 L-Proline + 0.00719528 Mn2+ + 0.00719528 Tetrahydrofolate + 0.00719528 FAD + 0.0544956 L-Tryptophan + 0.0151845 TTP + 0.0424026 GTP + 0.11104 L-Tyrosine + 0.186842 L-Threonine + 0.267561 L-Alanine + 0.00719528 Sulfate + 0.0261242 CTP + 0.261005 L-Glutamine + 41.2914 ATP + 0.00719528 NADP + 0.056954 L-Cysteine + 0.00719528 BIOT + 0.193398 L-Arginine + 0.00719528 Putrescine + 0.34746 L-Leucine + 0.00719528 UDP-N-acetylglucosamine + 0.00719528 CoA + 0.00719528 ACP + 0.00719528 Spermidine + 0.148326 L-Aspartate + 0.00719528 TPP + 0.00719528 Mg + 0.00309563 Bactoprenyl diphosphate + 0.00719528 NAD + DNA replication + 0.261005 L-Glutamate + 0.00309563 Peptidoglycan polymer (n subunits) + 0.0151845 dATP + 0.00719528 FMN + 0.00719528 K+ + 0.216753 L-Serine + 0.00719528 GSH + 0.00719528 Zn2+ + 0.00719528 Menaquinone 8 + 0.307716 L-Valine + 0.148326 L-Asparagine + 41.257 H+ + 0.0819482 L-Histidine + 0.113498 L-Methionine + 0.00719528 Cl- + 0.0116907 dCTP + 0.00719528 Riboflavin + 0.270429 L-Isoleucine + 0.0282247 UTP + 0.00719528 5-Methyltetrahydrofolate + 0.00719528 fe3 + 0.323695 L-Lysine + 0.00719528 10-Formyltetrahydrofolate + 0.00719528 Ubiquinone-8 + 0.00719528 Co2+ + 0.00719528 Cu2+ + 0.00719528 Pyridoxal phosphate -> 0.00719528 Cobinamide + 0.00719528 Dimethylbenzimidazole + Biomass + 41.2498 Phosphate + 0.00719528 apo-ACP + 41.257 ADP + 0.0123825 Peptidoglycan polymer (n-1 subunits) + 45.354 H2O + 0.184897 PPi | cytosol | - | - | -
rxn10199_c0: Peptidoglycan subunit synthesis | Peptidoglycan polymer (n-1 subunits) + Undecaprenyl-diphospho-N-acetylmuramoyl--N-acetylglucosamine-L-ala-D-glu-meso-2-6-diaminopimeloyl-D-ala-D-ala <-> Bactoprenyl diphosphate + Peptidoglycan polymer (n subunits) | cytosol | - | KFI95540.1 or KFI91885.1 | -
rxn10195_c0: Teichoic acid (glucose substituted) export | Prenol-45n teichoic acid-glucose substituted + Peptidoglycan polymer (n-1 subunits) -> H+ + Undecaprenylphosphate + glycerol teichoic acid (n=45), linked, glucose substituted | cytosol | 3.6.3.40 | - | -
rxn10194_c0: Teichoic acid (unsubstituted) export | Prenol-45n teichoic acid + Peptidoglycan polymer (n-1 subunits) -> H+ + Undecaprenylphosphate + glycerol teichoic acid (n=45), linked, unsubstituted | cytosol | 3.6.3.40 | - | -
rxn10196_c0: Teichoic acid (D-alanine substituted) export | Prenol-45n teichoic acid-alanine substituted + Peptidoglycan polymer (n-1 subunits) -> H+ + Undecaprenylphosphate + glycerol teichoic acid (n=45), linked, D-ala substituted | cytosol | 3.6.3.40 | - | -
rxn12637_c0: aminopeptidase | gly-asp-L + H2O <-> Glycine + L-Aspartate | cytosol | 3.4.13.18 | KFI94645.1 or KFI92058.1 or KFI91486.1 or KFI95543.1 | -
rxn12846_c0: Gly-Phe aminopeptidase | Gly-Phe + H2O <-> L-Phenylalanine + Glycine | cytosol | 3.4.11.2 | KFI94645.1 or KFI92058.1 or KFI91486.1 or KFI95543.1 | -
rxn12641_c0: aminopeptidase | H2O + L-alanylglycine <-> L-Alanine + Glycine | cytosol | 3.4.13.18 | KFI94645.1 or KFI92058.1 or KFI91486.1 or KFI95543.1 | -
rxn12847_c0: Gly-Try aminopeptidase | Gly-Tyr + H2O <-> Glycine + L-Tyrosine | cytosol | 3.4.11.2 | KFI94645.1 or KFI92058.1 or KFI91486.1 or KFI95543.1 | -
rxn12646_c0: aminopeptidase | Gly-Gln + H2O <-> Glycine + L-Glutamine | cytosol | 3.4.13.18 | KFI94645.1 or KFI92058.1 or KFI91486.1 or KFI95543.1 | -
rxn12844_c0: Gly-Cys aminopeptidase | Gly-Cys + H2O <-> Glycine + L-Cysteine | cytosol | 3.4.11.2 | KFI94645.1 or KFI92058.1 or KFI91486.1 or KFI95543.1 | -
rxn12634_c0: methionyl aminopeptidase | gly-glu-L + H2O <-> L-Glutamate + Glycine | cytosol | - | KFI94645.1 or KFI92058.1 or KFI91486.1 or KFI95543.1 | -
rxn01210_c0: 10-Formyltetrahydrofolate:L-glutamate ligase (ADP-forming) | 10-Formyltetrahydrofolate + ATP + L-Glutamate -> Phosphate + 10-Formyl-THF-L-glutamate + ADP + H+ | cytosol | 6.3.2.12, 6.3.2.17 | KFI94524.1 and KFI94524.1 | -
rxn12640_c0: methionyl aminopeptidase | H2O + ala-L-glu-L <-> L-Glutamate + L-Alanine | cytosol | - | KFI94645.1 or KFI92058.1 or KFI91486.1 or KFI95543.1 | -
rxn02792_c0: gamma-glutamyltranspeptidase family protein | L-Glutamate + H+ + L-3-Cyanoalanine -> gamma-Glutamyl-3-aminopropiononitrile + H2O + CO2 | cytosol | 2.3.2.2 | KFI93667.1 | -
rxn12644_c0: methionyl aminopeptidase | H2O + ala-L-Thr-L <-> L-Threonine + L-Alanine | cytosol | - | KFI94645.1 or KFI92058.1 or KFI91486.1 or KFI95543.1 | -
rxn12639_c0: aminopeptidase | Ala-Gln + H2O <-> L-Alanine + L-Glutamine | cytosol | 3.4.13.18 | KFI94645.1 or KFI92058.1 or KFI91486.1 or KFI95543.1 | -
rxn12633_c0: aminopeptidase | H2O + ala-L-asp-L <-> L-Alanine + L-Aspartate | cytosol | 3.4.13.18 | KFI94645.1 or KFI92058.1 or KFI91486.1 or KFI95543.1 | -
rxn12642_c0: aminopeptidase | Ala-His + H2O <-> L-Alanine + L-Histidine | cytosol | 3.4.13.18 | KFI94645.1 or KFI92058.1 or KFI91486.1 or KFI95543.1 | -
rxn12636_c0: methionyl aminopeptidase | met-L-ala-L + H2O + H+ <-> L-Alanine + L-Methionine | cytosol | - | KFI94645.1 or KFI92058.1 or KFI91486.1 or KFI95543.1 | -
rxn12635_c0: aminopeptidase | H2O + Gly-Met <-> Glycine + L-Methionine | cytosol | 3.4.13.18 | KFI94645.1 or KFI92058.1 or KFI91486.1 or KFI95543.1 | -
rxn12845_c0: Gly-Leu aminopeptidase | Gly-Leu + H2O <-> Glycine + L-Leucine | cytosol | 3.4.11.2 | KFI94645.1 or KFI92058.1 or KFI91486.1 or KFI95543.1 | -
rxn12645_c0: methionyl aminopeptidase | H2O + gly-asn-L <-> L-Asparagine + Glycine | cytosol | - | KFI94645.1 or KFI92058.1 or KFI91486.1 or KFI95543.1 | -
rxn08807_c0: Lysophospholipase L1 (2-acylglycerophosphoethanolamine, n-C16:1) (periplasm) | 1-Acyl-sn-glycero-3-phosphoethanolamine hexadec-9-enoyl + H2O <-> Glycerophosphoethanolamine + hexadecenoate + H+ | cytosol | 3.1.1.5 | KFI93703.1 or KFI93757.1 | -
rxn08838_c0: Lysophospholipase L2 (2-acylglycerophosphoethanolamine, n-C12:0) | 2-Acyl-sn-glycero-3-phosphoethanolamine dodecanoyl + H2O <-> H+ + Glycerophosphoethanolamine + ddca | cytosol | 3.1.1.5 | KFI93703.1 or KFI93757.1 | -
rxn08809_c0: Lysophospholipase L1 (2-acylglycerophosphoethanolamine, n-C18:1) (periplasm) | L-2-Lysophosphatidylethanolamine + H2O <-> H+ + Glycerophosphoethanolamine + octadecenoate | cytosol | 3.1.1.5 | KFI93703.1 or KFI93757.1 | -
rxn08841_c0: Lysophospholipase L2 (2-acylglycerophosphoethanolamine, n-C16:0) | 2-Acyl-sn-glycero-3-phosphoethanolamine (n-C16:0) + H2O <-> Palmitate + H+ + Glycerophosphoethanolamine | cytosol | 3.1.1.5 | KFI93703.1 or KFI93757.1 | -
rxn08799_c0: Lysophospholipase L1 (2-acylglycerophosphotidate, n-C16:0) (periplasm) | 1-hexadecanoyl-sn-glycerol 3-phosphate + H2O <-> 2 H+ + Glycerol-3-phosphate + Palmitate | cytosol | 3.1.1.5 | KFI93703.1 or KFI93757.1 | -
rxn10262_c0: isopentadecanoyl-CDPdiacylglycerol:sn-glycerol-3-phosphate 3-phosphatidyltransferase | Glycerol-3-phosphate + CDP-1,2-diisopentadecanoylglycerol <-> Diisopentadecanoylphosphatidylglycerophosphate + CMP | cytosol | 2.7.8.5 | KFI94878.1 | -
rxn08817_c0: Lysophospholipase L2 (2-acylglycerophosphotidate, n-C12:0) | 2-dodecanoyl-sn-glycerol 3-phosphate + H2O <-> ddca + 2 H+ + Glycerol-3-phosphate | cytosol | 3.1.1.5 | KFI93703.1 or KFI93757.1 | -
rxn08796_c0: Lysophospholipase L1 (2-acylglycerophosphotidate, n-C12:0) (periplasm) | 1-dodecanoyl-sn-glycerol 3-phosphate + H2O <-> H+ + Glycerol-3-phosphate + ddca | cytosol | 3.1.1.5 | KFI93703.1 or KFI93757.1 | -
rxn08823_c0: Lysophospholipase L2 (2-acylglycerophosphotidate, n-C18:1) | 2-octadec-11-enoyl-sn-glycerol 3-phosphate + H2O <-> octadecenoate + 2 H+ + Glycerol-3-phosphate | cytosol | 3.1.1.5 | KFI93703.1 or KFI93757.1 | -
rxn08802_c0: Lysophospholipase L1 (2-acylglycerophosphotidate, n-C18:1) (periplasm) | 1-octadec-11-enoyl-sn-glycerol 3-phosphate + H2O <-> 2 H+ + Glycerol-3-phosphate + octadecenoate | cytosol | 3.1.1.5 | KFI93703.1 or KFI93757.1 | -
rxn10263_c0: anteisopentadecanoyl-CDPdiacylglycerol:sn-glycerol-3-phosphate 3-phosphatidyltransferase | CDP-1,2-dianteisopentadecanoylglycerol + Glycerol-3-phosphate <-> Dianteisopentadecanoylphosphatidylglycerophosphate + CMP | cytosol | 2.7.8.5 | KFI94878.1 | -
rxn09111_c0: Phosphatidylglycerol synthase (n-C16:0) | CDP-1,2-dihexadecanoylglycerol + Glycerol-3-phosphate <-> Phosphatidylglycerophosphate dihexadecanoyl + CMP | cytosol | 2.7.8.5 | KFI94878.1 | -
rxn09114_c0: Phosphatidylglycerol synthase (n-C18:1) | CDP-1,2-dioctadec-11-enoylglycerol + Glycerol-3-phosphate <-> Phosphatidylglycerophosphate dioctadec-11-enoyl + CMP | cytosol | 2.7.8.5 | KFI94878.1 | -
rxn08822_c0: Lysophospholipase L2 (2-acylglycerophosphotidate, n-C18:0) | 2-octadecanoyl-sn-glycerol 3-phosphate + H2O <-> ocdca + 2 H+ + Glycerol-3-phosphate | cytosol | 3.1.1.5 | KFI93703.1 or KFI93757.1 | -
rxn08801_c0: Lysophospholipase L1 (2-acylglycerophosphotidate, n-C18:0) (periplasm) | 1-octadecanoyl-sn-glycerol 3-phosphate + H2O <-> H+ + Glycerol-3-phosphate + ocdca | cytosol | 3.1.1.5 | KFI93703.1 or KFI93757.1 | -
rxn10264_c0: isohexadecanoyl-CDPdiacylglycerol:sn-glycerol-3-phosphate 3-phosphatidyltransferase | Glycerol-3-phosphate + CDP-1,2-diisohexadecanoylglycerol <-> Diisohexadecanoylphosphatidylglycerophosphate + CMP | cytosol | 2.7.8.5 | KFI94878.1 | -
rxn08821_c0: Lysophospholipase L2 (2-acylglycerophosphotidate, n-C16:1) | 2-hexadec-9-enoyl-sn-glycerol 3-phosphate + H2O <-> 2 H+ + Glycerol-3-phosphate + hexadecenoate | cytosol | 3.1.1.5 | KFI93703.1 or KFI93757.1 | -
rxn09113_c0: Phosphatidylglycerol synthase (n-C18:0) | Glycerol-3-phosphate + CDP-1,2-dioctadecanoylglycerol <-> Phosphatidylglycerophosphate dioctadecanoyl + CMP | cytosol | 2.7.8.5 | KFI94878.1 | -
rxn09106_c0: phosphatidylglycerol phosphate phosphatase (n-C18:0) | H2O + Phosphatidylglycerophosphate dioctadecanoyl -> Phosphate + H+ + Phosphatidylglycerol dioctadecanoyl | cytosol | 3.1.3.27 | - | -
rxn10336_c0: stearoyl-cardiolipin synthase | 2 Phosphatidylglycerol dioctadecanoyl -> Glycerol + Stearoylcardiolipin (B. subtilis) | cytosol | - | - | -
rxn08820_c0: Lysophospholipase L2 (2-acylglycerophosphotidate, n-C16:0) | 2-hexadecanoyl-sn-glycerol 3-phosphate + H2O <-> 2 H+ + Glycerol-3-phosphate + Palmitate | cytosol | 3.1.1.5 | KFI93703.1 or KFI93757.1 | -
rxn09110_c0: Phosphatidylglycerol synthase (n-C14:1) | Glycerol-3-phosphate + CDP-1,2-ditetradec-7-enoylglycerol <-> Phosphatidylglycerophosphate ditetradec-7-enoyl + CMP | cytosol | 2.7.8.5 | KFI94878.1 | -
rxn08818_c0: Lysophospholipase L2 (2-acylglycerophosphotidate, n-C14:0) | 2-tetradecanoyl-sn-glycerol 3-phosphate + H2O <-> 2 H+ + Glycerol-3-phosphate + Myristic acid | cytosol | 3.1.1.5 | KFI93703.1 or KFI93757.1 | -
rxn08668_c0: Glycerophosphodiester phosphodiesterase (Glycerophosphoserine) | Glycerophosphoserine + H2O <-> L-Serine + H+ + Glycerol-3-phosphate | cytosol | 3.1.4.46 | KFI95292.1 or KFI92901.1 or KFI95606.1 | -
rxn00953_c0: L-Serine hydro-lyase (adding homocysteine) | L-Serine + Homocysteine <-> Cystathionine + H2O | cytosol | 4.2.1.22 | KFI91446.1 | -
rxn00950_c0: Cystathionine L-homocysteine-lyase (deaminating) | H2O + Cystathionine -> NH3 + Pyruvate + Homocysteine | cytosol | 4.4.1.8 | KFI94820.1 | -
rxn00460_c0: UTP:pyruvate 2-O-phosphotransferase | UTP + Pyruvate -> UDP + Phosphoenolpyruvate + H+ | cytosol | 2.7.1.40 | KFI95091.1 | -
rxn00411_c0: CTP:pyruvate 2-O-phosphotransferase | Pyruvate + CTP -> Phosphoenolpyruvate + H+ + CDP | cytosol | 2.7.1.40 | KFI95091.1 | -
rxn09210_c0: Phosphatidylserine syntase (n-C18:0) | L-Serine + CDP-1,2-dioctadecanoylglycerol -> CMP + 2 H+ + phosphatidylserine dioctadecanoyl | cytosol | 2.7.8.8 | - | -
rxn09202_c0: Phosphatidylserine decarboxylase (n-C18:0) | phosphatidylserine dioctadecanoyl + 2 H+ -> CO2 + phosphatidylethanolamine dioctadecanoyl | cytosol | 4.1.1.65 | - | -
rxn10260_c0: anteisoheptadecanoyl-CDPdiacylglycerol:sn-glycerol-3-phosphate 3-phosphatidyltransferase | Glycerol-3-phosphate + CDP-1,2-dianteisoheptadecanoylglycerol <-> Dianteisoheptadecanoylphosphatidylglycerophosphate + CMP | cytosol | 2.7.8.5 | KFI94878.1 | -
rxn09109_c0: Phosphatidylglycerol synthase (n-C14:0) | CDP-1,2-ditetradecanoylglycerol + Glycerol-3-phosphate <-> Phosphatidylglycerophosphate ditetradecanoyl + CMP | cytosol | 2.7.8.5 | KFI94878.1 | -
rxn10259_c0: isoheptadecanoyl-CDPdiacylglycerol:sn-glycerol-3-phosphate 3-phosphatidyltransferase | CDP-1,2-diisoheptadecanoylglycerol + Glycerol-3-phosphate <-> Diisoheptadecanoylphosphatidylglycerophosphate + CMP | cytosol | 2.7.8.5 | KFI94878.1 | -
rxn08800_c0: Lysophospholipase L1 (2-acylglycerophosphotidate, n-C16:1) (periplasm) | 1-hexadec-9-enoyl-sn-glycerol 3-phosphate + H2O <-> 2 H+ + Glycerol-3-phosphate + hexadecenoate | cytosol | 3.1.1.5 | KFI93703.1 or KFI93757.1 | -
rxn10261_c0: isotetradecanoyl-CDPdiacylglycerol:sn-glycerol-3-phosphate 3-phosphatidyltransferase | Glycerol-3-phosphate + CDP-1,2-diisotetradecanoylglycerol <-> Diisotetradecanoylphosphatidylglycerophosphate + CMP | cytosol | 2.7.8.5 | KFI94878.1 | -
rxn08797_c0: Lysophospholipase L1 (2-acylglycerophosphotidate, n-C14:0) (periplasm) | H2O + 1-tetradecanoyl-sn-glycerol 3-phosphate <-> H+ + Glycerol-3-phosphate + Myristic acid | cytosol | 3.1.1.5 | KFI93703.1 or KFI93757.1 | -
rxn09108_c0: Phosphatidylglycerol synthase (n-C12:0) | Glycerol-3-phosphate + CDP-1,2-didodecanoylglycerol <-> Phosphatidylglycerophosphate didodecanoyl + CMP | cytosol | 2.7.8.5 | KFI94878.1 | -
rxn09112_c0: Phosphatidylglycerol synthase (n-C16:1) | Glycerol-3-phosphate + CDP-1,2-dihexadec-9-enoylglycerol <-> Phosphatidylglycerophosphate dihexadec-9-enoyl + CMP | cytosol | 2.7.8.5 | KFI94878.1 | -
rxn08839_c0: Lysophospholipase L2 (2-acylglycerophosphoethanolamine, n-C14:0) | 2-Acyl-sn-glycero-3-phosphoethanolamine tetradecanoyl + H2O <-> Myristic acid + H+ + Glycerophosphoethanolamine | cytosol | 3.1.1.5 | KFI93703.1 or KFI93757.1 | -
rxn08844_c0: Lysophospholipase L2 (2-acylglycerophosphoethanolamine, n-C18:1) | 2-Acyl-sn-glycero-3-phosphoethanolamine octadec-11-enoyl + H2O <-> H+ + Glycerophosphoethanolamine + octadecenoate | cytosol | 3.1.1.5 | KFI93703.1 or KFI93757.1 | -
rxn08843_c0: Lysophospholipase L2 (2-acylglycerophosphoethanolamine, n-C18:0) | 2-Acyl-sn-glycero-3-phosphoethanolamine (n-C18:0) + H2O <-> H+ + Glycerophosphoethanolamine + ocdca | cytosol | 3.1.1.5 | KFI93703.1 or KFI93757.1 | -
rxn08804_c0: Lysophospholipase L1 (2-acylglycerophosphoethanolamine, n-C14:0) (periplasm) | 1-Acyl-sn-glycero-3-phosphoethanolamine tetradecanoyl + H2O <-> H+ + Glycerophosphoethanolamine + Myristic acid | cytosol | 3.1.1.5 | KFI93703.1 or KFI93757.1 | -
rxn08803_c0: Lysophospholipase L1 (2-acylglycerophosphoethanolamine, n-C12:0) (periplasm) | 1-Acyl-sn-glycero-3-phosphoethanolamine dodecanoyl + H2O <-> H+ + Glycerophosphoethanolamine + ddca | cytosol | 3.1.1.5 | KFI93703.1 or KFI93757.1 | -
rxn08806_c0: Lysophospholipase L1 (2-acylglycerophosphoethanolamine, n-C16:0) (periplasm) | 1-Acyl-sn-glycero-3-phosphoethanolamine hexadecanoyl + H2O <-> H+ + Palmitate + Glycerophosphoethanolamine | cytosol | 3.1.1.5 | KFI93703.1 or KFI93757.1 | -
rxn08813_c0: Lysophospholipase L1 (2-acylglycerophosphoglycerol, n-C16:0) (periplasm) | 1-Acyl-sn-glycero-3-phosphoglycerol hexadecanoyl + H2O <-> H+ + Palmitate + Glycerophosphoglycerol | cytosol | 3.1.1.5 | KFI93703.1 or KFI93757.1 | -
rxn08848_c0: Lysophospholipase L2 (2-acylglycerophosphoglycerol, n-C16:0) | 2-Acyl-sn-glycero-3-phosphoglycerol hexadecanoyl + H2O <-> H+ + Palmitate + Glycerophosphoglycerol | cytosol | 3.1.1.5 | KFI93703.1 or KFI93757.1 | -
rxn08669_c0: Glycerophosphodiester phosphodiesterase (Glycerophosphoglycerol) | Glycerophosphoglycerol + H2O -> Glycerol + H+ + Glycerol-3-phosphate | cytosol | 3.1.4.46 | KFI95292.1 or KFI92901.1 or KFI95606.1 | -
rxn08814_c0: Lysophospholipase L1 (2-acylglycerophosphoglycerol, n-C16:1) (periplasm) | 1-Acyl-sn-glycero-3-phosphoglycerol hexadec-9-enoyl + H2O <-> H+ + Glycerophosphoglycerol + hexadecenoate | cytosol | 3.1.1.5 | KFI93703.1 or KFI93757.1 | -
rxn08845_c0: Lysophospholipase L2 (2-acylglycerophosphoglycerol, n-C12:0) | 2-Acyl-sn-glycero-3-phosphoglycerol dodecanoyl + H2O <-> H+ + ddca + Glycerophosphoglycerol | cytosol | 3.1.1.5 | KFI93703.1 or KFI93757.1 | -
rxn08810_c0: Lysophospholipase L1 (2-acylglycerophosphoglycerol, n-C12:0) (periplasm) | 1-Acyl-sn-glycero-3-phosphoglycerol dodecanoyl + H2O <-> H+ + ddca + Glycerophosphoglycerol | cytosol | 3.1.1.5 | KFI93703.1 or KFI93757.1 | -
rxn08815_c0: Lysophospholipase L1 (2-acylglycerophosphoglycerol, n-C18:0) (periplasm) | 1-Acyl-sn-glycero-3-phosphoglycerol octadecanoyl + H2O <-> H+ + ocdca + Glycerophosphoglycerol | cytosol | 3.1.1.5 | KFI93703.1 or KFI93757.1 | -
rxn08850_c0: Lysophospholipase L2 (2-acylglycerophosphoglycerol, n-C18:0) | 2-Acyl-sn-glycero-3-phosphoglycerol octadecanoyl + H2O <-> H+ + ocdca + Glycerophosphoglycerol | cytosol | 3.1.1.5 | KFI93703.1 or KFI93757.1 | -
rxn08812_c0: Lysophospholipase L1 (2-acylglycerophosphoglycerol, n-C14:1) (periplasm) | 1-Acyl-sn-glycero-3-phosphoglycerol tetradec-7-enoyl + H2O <-> H+ + Glycerophosphoglycerol + tetradecenoate | cytosol | 3.1.1.5 | KFI93703.1 or KFI93757.1 | -
rxn08846_c0: Lysophospholipase L2 (2-acylglycerophosphoglycerol, n-C14:0) | 2-Acyl-sn-glycero-3-phosphoglycerol tetradecanoyl + H2O <-> H+ + Glycerophosphoglycerol + Myristic acid | cytosol | 3.1.1.5 | KFI93703.1 or KFI93757.1 | -
rxn08851_c0: Lysophospholipase L2 (2-acylglycerophosphoglycerol, n-C18:1) | 2-Acyl-sn-glycero-3-phosphoglycerol octadec-11-enoyl + H2O <-> H+ + Glycerophosphoglycerol + octadecenoate | cytosol | 3.1.1.5 | KFI93703.1 or KFI93757.1 | -
rxn08811_c0: Lysophospholipase L1 (2-acylglycerophosphoglycerol, n-C14:0) (periplasm) | 1-Acyl-sn-glycero-3-phosphoglycerol tetradecanoyl + H2O <-> H+ + Glycerophosphoglycerol + Myristic acid | cytosol | 3.1.1.5 | KFI93703.1 or KFI93757.1 | -
rxn08816_c0: Lysophospholipase L1 (2-acylglycerophosphoglycerol, n-C18:1) (periplasm) | 1-Acyl-sn-glycero-3-phosphoglycerol octadec-11-enoyl + H2O <-> H+ + Glycerophosphoglycerol + octadecenoate | cytosol | 3.1.1.5 | KFI93703.1 or KFI93757.1 | -
rxn08849_c0: Lysophospholipase L2 (2-acylglycerophosphoglycerol, n-C16:1) | 2-Acyl-sn-glycero-3-phosphoglycerol hexadec-9-enoyl + H2O <-> H+ + Glycerophosphoglycerol + hexadecenoate | cytosol | 3.1.1.5 | KFI93703.1 or KFI93757.1 | -
rxn09450_c0: fatty-acid--CoA ligase (hexadecenoate), peroxisomal | ATP + CoA + hexadecenoate -> Hexadecenoyl-CoA + PPi + AMP | cytosol | - | KFI89950.1 or KFI95232.1 or KFI95169.1 or KFI94392.1 | -
rxn08842_c0: Lysophospholipase L2 (2-acylglycerophosphoethanolamine, n-C16:1) | 2-Acyl-sn-glycero-3-phosphoethanolamine hexadec-9-enoyl + H2O <-> H+ + Glycerophosphoethanolamine + hexadecenoate | cytosol | 3.1.1.5 | KFI93703.1 or KFI93757.1 | -
rxn08805_c0: Lysophospholipase L1 (2-acylglycerophosphoethanolamine, n-C14:1) (periplasm) | 1-Acyl-sn-glycero-3-phosphoethanolamine tetradec-7-enoyl + H2O <-> H+ + Glycerophosphoethanolamine + tetradecenoate | cytosol | 3.1.1.5 | KFI93703.1 or KFI93757.1 | -
rxn09448_c0: fatty-acid--CoA ligase (octadecenoate) | ATP + CoA + octadecenoate -> Octadecenoyl-CoA + PPi + AMP | cytosol | - | KFI89950.1 or KFI95232.1 or KFI95169.1 or KFI94392.1 | -
rxn08084_c0: 1-tetradecanoyl-sn-glycerol 3-phosphate O-acyltransferase (n-C14:0) | Myristoyl-ACP + 1-tetradecanoyl-sn-glycerol 3-phosphate + H+ -> ACP + 1,2-ditetradecanoyl-sn-glycerol 3-phosphate | cytosol | 2.3.1.51 | KFI90020.1 or KFI94862.1 | -
rxn08307_c0: CDP-diacylglycerol synthetase (n-C14:0) | CTP + 1,2-ditetradecanoyl-sn-glycerol 3-phosphate -> PPi + H+ + CDP-1,2-ditetradecanoylglycerol | cytosol | 2.7.7.41 | KFI95163.1 | -
rxn10225_c0: isohexadecanoyl-phosphatidate cytidylyltransferase | CTP + 1,2-diisohexadecanoyl-sn-glycerol 3-phosphate -> CDP-1,2-diisohexadecanoylglycerol + PPi + H+ | cytosol | 2.7.7.41 | KFI95163.1 | -
rxn00816_c0: Lactose galactohydrolase | LACT + H2O <-> Galactose + D-Glucose | cytosol | 3.2.1.108, 3.2.1.23 | KFI91062.1 or KFI89946.1 or KFI95514.1 or KFI93918.1 or KFI93638.1 or KFI91470.1 or KFI95573.1 or KFI90057.1 or KFI95566.1 or KFI94740.1 or KFI93624.1 or KFI95497.1 | -
rxn08934_c0: Maltodextrin glucosidase (maltopentaose) | Maltopentaose + H2O <-> Maltotetraose + D-Glucose | cytosol | - | KFI90120.1 | -
rxn08935_c0: Maltodextrin glucosidase (maltohexaose) | H2O + Maltohexaose <-> D-Glucose + Maltopentaose | cytosol | - | KFI90120.1 | -
rxn08933_c0: Maltodextrin glucosidase (maltotetraose) | H2O + Maltotetraose <-> D-Glucose + Amylotriose | cytosol | - | KFI90752.1 | -
rxn00223_c0: D-glucose aldose-ketose-isomerase | D-Glucose <-> D-Fructose | cytosol | 5.3.1.5 | KFI91512.1 | -